# Riboflavin metabolism - Campylobacter coli CVM N29710
KEGG pathway ccc00740
Organism: Campylobacter coli CVM N29710 (Prokaryotes > Bacteria > Campylobacterota > Campylobacter)
The steps and any description are KEGG's general ones. This genome's genes are matched to them by orthology.
Class: Metabolism > Metabolism of cofactors and vitamins

Riboflavin biosynthesis, plants and bacteria, GTP => riboflavin/FMN/FAD (module M00125, partly present)
1) GTP => 2,5-Diamino-6-(5-phospho-D-ribosylamino)pyrimidin-4(3H)-one. GTP + 4 H2O <=> Formate + 2,5-Diamino-6-(5-phospho-D-ribosylamino)pyrimidin-4(3H)-one + 2 Orthophosphate (R00425, EC 3.5.4.25). Catalysed by GTP cyclohydrolase II: ribA (G157_04010); 3,4-dihydroxy 2-butanone 4-phosphate synthase / GTP cyclohydrolase II: G157_02410.
2) 2,5-Diamino-6-(5-phospho-D-ribosylamino)pyrimidin-4(3H)-one => 5-Amino-6-(5'-phosphoribosylamino)uracil. 2,5-Diamino-6-(5-phospho-D-ribosylamino)pyrimidin-4(3H)-one + H2O <=> 5-Amino-6-(5'-phosphoribosylamino)uracil + Ammonia (R03459, EC 3.5.4.26). Catalysed by diaminohydroxyphosphoribosylaminopyrimidine deaminase / 5-amino-6-(5-phosphoribosylamino)uracil reductase: G157_00695.
3) 5-Amino-6-(5'-phosphoribosylamino)uracil => 5-Amino-6-(5'-phospho-D-ribitylamino)uracil. 5-Amino-6-(5'-phospho-D-ribitylamino)uracil + NADP+ <=> 5-Amino-6-(5'-phosphoribosylamino)uracil + NADPH + H+ (R03458, EC 1.1.1.193). Catalysed by diaminohydroxyphosphoribosylaminopyrimidine deaminase / 5-amino-6-(5-phosphoribosylamino)uracil reductase: G157_00695.
4) 5-Amino-6-(5'-phospho-D-ribitylamino)uracil => 5-Amino-6-(1-D-ribitylamino)uracil. Reaction R07280. No gene is listed for this step.
5) New starting compound: D-Ribulose 5-phosphate => L-3,4-Dihydroxybutan-2-one 4-phosphate. D-Ribulose 5-phosphate <=> L-3,4-Dihydroxybutan-2-one 4-phosphate + Formate (R07281, EC 4.1.99.12). Catalysed by 3,4-dihydroxy 2-butanone 4-phosphate synthase / GTP cyclohydrolase II: G157_02410.
6) 5-Amino-6-(1-D-ribitylamino)uracil + L-3,4-Dihydroxybutan-2-one 4-phosphate => 6,7-Dimethyl-8-(D-ribityl)lumazine. 5-Amino-6-(1-D-ribitylamino)uracil + L-3,4-Dihydroxybutan-2-one 4-phosphate <=> 6,7-Dimethyl-8-(D-ribityl)lumazine + 2 H2O + Orthophosphate (R04457, EC 2.5.1.78). Catalysed by 6,7-dimethyl-8-ribityllumazine synthase: ribH (G157_06725).
7) 6,7-Dimethyl-8-(D-ribityl)lumazine => Riboflavin. 2 6,7-Dimethyl-8-(D-ribityl)lumazine <=> Riboflavin + 5-Amino-6-(1-D-ribitylamino)uracil (R00066, EC 2.5.1.9). Catalysed by riboflavin synthase: G157_02820.
8) Riboflavin => FMN. ATP + Riboflavin <=> ADP + FMN (R00549, EC 2.7.1.26). Catalysed by riboflavin kinase / FMN adenylyltransferase: G157_02495.
9) FMN => FAD. ATP + FMN <=> Diphosphate + FAD (R00161, EC 2.7.7.2). Catalysed by riboflavin kinase / FMN adenylyltransferase: G157_02495.

Further reactions
- Dimethylallyl phosphate + Reduced FMN => Prenylated FMNH2. Dimethylallyl phosphate + Reduced FMN <=> Prenylated FMNH2 + Orthophosphate (R11225, EC 2.5.1.129). Catalysed by flavin prenyltransferase: G157_05080.
